# Cardiolipin Biosynthesis CL(8:0/i-17:0/20:0/20:0) (SMP0450954)

Organism: Homo sapiens
Category: Metabolite Pathway / Metabolic

## Reactions among these elements
1. Dihydroxyacetone phosphate + NADH => Glycerol 3-phosphate + NAD; catalyst: Glycerol-3-phosphate dehydrogenase [NAD(+)], cytoplasmic (GPD1)
2. Octanoyl-CoA + Glycerol 3-phosphate => Coenzyme A + LysoPA(8:0/0:0); catalyst: Glycerol-3-phosphate acyltransferase (GPAM)
3. LysoPA(8:0/0:0) + Isoheptadecanoyl-CoA => Coenzyme A + PA(8:0/i-17:0); catalyst: 1-Acyl-sn-glycerol-3-phosphate acyltransferase epsilon

## Proteins
Glycerol-3-phosphate dehydrogenase [NAD(+)], cytoplasmic (GPD1, P21695); 1-Acyl-sn-glycerol-3-phosphate acyltransferase epsilon (AGPAT5, Q9NUQ2); Phosphatidate cytidylyltransferase 2 (CDS2, O95674); CDP-diacylglycerol--glycerol-3-phosphate 3-phosphatidyltransferase, mitochondrial (PGS1, Q32NB8); Phosphatidylglycerophosphatase and protein-tyrosine phosphatase 1 (PTPMT1, Q8WUK0); Cardiolipin synthase (CRLS1, Q9UJA2); Glycerol-3-phosphate acyltransferase

## Genes in the diagram
GPAM

## Metabolites
CDP-DG(20:0/20:0); Coenzyme A; Cytidine monophosphate; Cytidine triphosphate; Dihydroxyacetone phosphate; Glycerol 3-phosphate; Hydrogen Ion; Isoheptadecanoyl-CoA; LysoPA(8:0/0:0); NAD; NADH; Octanoyl-CoA; PA(8:0/i-17:0); PG(16:0/16:0); Phosphate; Pyrophosphate; Water

## Summary
Cardiolipin (CL) is an important component of the inner mitochondrial membrane where it constitutes about 20% of the total lipid composition. It is essential for the optimal function of numerous enzymes that are involved in mitochondrial energy metabolism (Wikipedia). Cardiolipin biosynthesis occurs mainly in the mitochondria, but there also exists an alternative synthesis route for CDP-diacylglycerol that takes place in the endoplasmic reticulum. This second route may supplement this pathway. All membrane-localized enzymes are coloured dark green in the image. First, dihydroxyacetone phosphate (or glycerone phosphate) from glycolysis is used by the cytosolic enzyme glycerol-3-phosphate dehydrogenase [NAD(+)] to synthesize sn-glycerol 3-phosphate. Second, the mitochondrial outer membrane enzyme glycerol-3-phosphate acyltransferase esterifies an acyl-group to the sn-1 position of sn-glycerol 3-phosphate to form 1-acyl-sn-glycerol 3-phosphate (lysophosphatidic acid or LPA). Third, the enzyme 1-acyl-sn-glycerol-3-phosphate acyltransferase converts LPA into phosphatidic acid (PA or 1,2-diacyl-sn-glycerol 3-phosphate) by esterifying an acyl-group to the sn-2 position of the glycerol backbone. PA is then transferred to the inner mitochondrial membrane to continue cardiolipin synthesis. Fourth, magnesium-dependent phosphatidate cytidylyltransferase catalyzes the conversion of PA into CDP-diacylglycerol. Fifth, CDP-diacylglycerol--glycerol-3-phosphate 3-phosphatidyltransferase synthesizes phosphatidylglycerophosphate (PGP). Sixth, phosphatidylglycerophosphatase and protein-tyrosine phosphatase dephosphorylates PGP to form phosphatidylglycerol (PG). Last, cardiolipin synthase catalyzes the synthesis of cardiolipin by transferring a phosphatidyl group from a second CDP-diacylglycerol to PG. It requires a divalent metal cation cofactor.

## References
PMID 16678169, PMID 21173190, PMID 22409430, PMID 18238778, PMID 24549054, PMID 7772607, PMID 14702039, PMID 17974005